One subsystem of Lactobacillus rhamnosus strain LR5 (Tjmoutinho/Lactobacillus), a genome-scale metabolic model of Lacticaseibacillus rhamnosus: 23 reactions and 33 genes.
The model file names no subsystems; reactions are grouped by the subsystem or pathway that their identifiers have in BiGG, VMH, KEGG or MetaCyc, so a group may be only a fragment of its pathway.

1. ATP:oxaloacetate carboxy-lyase (transphosphorylating;phosphoenolpyruvate-forming), EC 4.1.1.49
   ATP + Oxaloacetate → ADP + CO2 + Phosphoenolpyruvate  (cytosol)
   Genes: 47715_._310_._peg_._1795

2. ITP:oxaloacetate carboxy-lyase (adding ITP; phosphoenolpyruvate-forming), EC 4.1.1.32
   Oxaloacetate + ITP ⇌ CO2 + Phosphoenolpyruvate + IDP  (cytosol)
   Genes: 47715_._310_._peg_._1587

3. ATP:pyruvate 2-O-phosphotransferase, EC 2.7.1.40
   ATP + Pyruvate ⇌ ADP + Phosphoenolpyruvate + H+  (cytosol)
   Genes: 47715_._310_._peg_._1333

4. 2-phospho-D-glycerate hydro-lyase (phosphoenolpyruvate-forming), EC 4.2.1.11
   2-Phospho-D-glycerate ⇌ H2O + Phosphoenolpyruvate  (cytosol)
   Genes: 47715_._310_._peg_._924

5. Salicin 6-phosphate glucohydrolase, EC 3.2.1.86
   H2O + Salicin-6P → beta-D-Glucose 6-phosphate + Saligenin  (cytosol)
   Genes: (47715_._310_._peg_._152 or 47715_._310_._peg_._2117 or 47715_._310_._peg_._2672 or 47715_._310_._peg_._408 or 47715_._310_._peg_._501) or (47715_._310_._peg_._152 or 47715_._310_._peg_._2117 or 47715_._310_._peg_._2672 or 47715_._310_._peg_._408 or 47715_._310_._peg_._501)

6. beta-D-Glucose 6-phosphate ketol-isomerase, EC 5.3.1.9
   beta-D-Glucose 6-phosphate ⇌ D-fructose-6-phosphate  (cytosol)
   Genes: 47715_._310_._peg_._1095

7. ATP:beta-D-glucose 6-phosphotransferase, EC 2.7.1.1, 2.7.1.2
   ATP + beta-D-Glucose ⇌ ADP + H+ + beta-D-Glucose 6-phosphate  (cytosol)
   Genes: 47715_._310_._peg_._1618

8. alpha-D-Glucose 6-phosphate ketol-isomerase, EC 5.1.3.15, 5.3.1.9
   D-glucose-6-phosphate ⇌ beta-D-Glucose 6-phosphate  (cytosol)
   Genes: 47715_._310_._peg_._1095

9. D-Glyceraldehyde-3-phosphate:NAD+ oxidoreductase(phosphorylating), EC 1.2.1.12, 1.2.1.59
   NAD + Phosphate + Glyceraldehyde3-phosphate ⇌ NADH + H+ + 1,3-Bisphospho-D-glycerate  (cytosol)
   Genes: 47715_._310_._peg_._921

10. ATP:3-phospho-D-glycerate 1-phosphotransferase, EC 2.7.2.3
   ATP + 3-Phosphoglycerate ⇌ ADP + 1,3-Bisphospho-D-glycerate  (cytosol)
   Genes: 47715_._310_._peg_._922

11. 3-phospho-D-glycerate 1,2-phosphomutase, EC 5.4.2.1, 5.4.2.4
   H+ + 1,3-Bisphospho-D-glycerate ⇌ DPG  (cytosol)
   Genes: 47715_._310_._peg_._906

12. GTP:oxaloacetate carboxy-lyase (adding GTP;phosphoenolpyruvate-forming), EC 4.1.1.32
   Oxaloacetate + GTP → CO2 + GDP + Phosphoenolpyruvate  (cytosol)
   Genes: 47715_._310_._peg_._1587

13. (S)-Lactate:NAD+ oxidoreductase, EC 1.1.1.27
   NAD + L-Lactate ⇌ NADH + Pyruvate + H+  (cytosol)
   Genes: (47715_._310_._peg_._1283 or 47715_._310_._peg_._2453 or 47715_._310_._peg_._2590 or 47715_._310_._peg_._557) or (47715_._310_._peg_._1283 or 47715_._310_._peg_._2453 or 47715_._310_._peg_._2590 or 47715_._310_._peg_._557)

14. pyruvate:thiamin diphosphate acetaldehydetransferase (decarboxylating), EC 1.2.4.1, 2.2.1.6, 4.1.1.1
   Pyruvate + TPP + H+ → CO2 + 2-Hydroxyethyl-ThPP  (cytosol)
   Genes: 47715_._310_._peg_._1813 or (47715_._310_._peg_._1279 and 47715_._310_._peg_._1280)

15. 2-(alpha-Hydroxyethyl)thiamine diphosphate:lipoamide, EC 1.2.4.1
   Lipoamide + 2-Hydroxyethyl-ThPP ⇌ TPP + S-Acetyldihydrolipoamide  (cytosol)
   Genes: 47715_._310_._peg_._1279 and 47715_._310_._peg_._1280

16. acetyl-CoA:enzyme N6-(dihydrolipoyl)lysine S-acetyltransferase, EC 2.3.1.12
   Acetyl-CoA + Dihydrolipoamide ⇌ CoA + S-Acetyldihydrolipoamide  (cytosol)
   Genes: 47715_._310_._peg_._1281

17. D-glyceraldehyde-3-phosphate aldose-ketose-isomerase, EC 5.3.1.1
   Glyceraldehyde3-phosphate ⇌ Glycerone-phosphate  (cytosol)
   Genes: 47715_._310_._peg_._255 or 47715_._310_._peg_._923

18. D-Glucose-1-phosphate:D-glucose-1-phosphate 6-phosphotransferase, EC 2.7.1.41
   2 H+ + 2 Glucose-1-phosphate ⇌ D-Glucose + alpha-D-glucose-1,6-biphosphate  (cytosol)
   Genes: 47715_._310_._peg_._2709 or 47715_._310_._peg_._54

19. D-glucose 1-epimerase, EC 5.1.3.3
   D-Glucose ⇌ beta-D-Glucose  (cytosol)
   Genes: 47715_._310_._peg_._1764 or 47715_._310_._peg_._600

20. Arbutin 6-phosphate glucohydrolase, EC 3.2.1.86
   H2O + Arbutin-6P → Quinol + beta-D-Glucose 6-phosphate  (cytosol)
   Genes: (47715_._310_._peg_._152 or 47715_._310_._peg_._2117 or 47715_._310_._peg_._2672 or 47715_._310_._peg_._408 or 47715_._310_._peg_._501) or (47715_._310_._peg_._152 or 47715_._310_._peg_._2117 or 47715_._310_._peg_._2672 or 47715_._310_._peg_._408 or 47715_._310_._peg_._501)

21. 2-Phospho-D-glycerate 2,3-phosphomutase, EC 5.4.2.1, 5.4.2.11, 5.4.2.12
   2-Phospho-D-glycerate ⇌ 3-Phosphoglycerate  (cytosol)
   Genes: 47715_._310_._peg_._2071 or 47715_._310_._peg_._2278

22. Ethanol:NAD+ oxidoreductase, EC 1.1.1.1, 1.1.1.71
   NAD + Ethanol ⇌ NADH + H+ + Acetaldehyde  (cytosol)
   Genes: (47715_._310_._peg_._2691 or 47715_._310_._peg_._701) or (47715_._310_._peg_._2691 or 47715_._310_._peg_._701)

23. alpha-D-Glucose 1-phosphate 1,6-phosphomutase, EC 5.4.2.2, 5.4.2.5
   Glucose-1-phosphate ⇌ D-glucose-6-phosphate  (cytosol)
   Genes: 47715_._310_._peg_._934

Subsystem: Glycolysis / Gluconeogenesis